One subsystem of AGORA2 Helicobacter pylori HP250AFiV, a genome-scale metabolic model of Helicobacter pylori HP250AFiV, version 2.01: 8 reactions and 6 genes.
Reactions are grouped by the subsystem they have in other AGORA2 strains.

1. (5-Glutamyl)-peptide:amino-acid 5-glutamyltransferase, EC 2.3.2.2
   L-3-Cyanoalanine + L-glutamate + H+ <=> gamma-Glutamyl-beta-cyanoalanine + H2O  (cytoplasm)
   Genes: HMPREF1440_RS06070

2. (5-Glutamyl)-peptide:amino-acid 5-glutamyltransferase, EC 2.3.2.2
   L-3-Cyanoalanine + L-glutamate + 2 H+ => gamma-Glutamyl-3-aminopropiononitrile + CO2 + H2O  (cytoplasm)
   Genes: HMPREF1440_RS06070

3. Alanyl Aminopeptidase (Cys-Gly), EC 3.4.11.1, 3.4.11.2, 3.4.11.23, 3.4.13.-, 3.4.13.18
   L-cysteinylglycine + H2O => L-cysteine + Glycine  (cytoplasm)
   Genes: WP_001018132.1 or HMPREF1440_RS06915 or HMPREF1440_RS06465

4. Gamma-Glutamylcysteine Synthetase, EC 6.3.2.2
   ATP + L-cysteine + L-glutamate => ADP + gamma-L-Glutamyl-L-cysteine + H+ + phosphate  (cytoplasm)

5. Glutathione Synthetase, EC 6.3.2.3
   ATP + gamma-L-Glutamyl-L-cysteine + Glycine => ADP + Reduced glutathione + H+ + phosphate  (cytoplasm)

6. Glutathione:poly(4-glutamyl-cysteinyl)glycine 4-glutamylcysteinyltransferase
   (gamma-Glutamylcysteine)n-glycine + Reduced glutathione <=> [Glu(-Cys)]n+1-Gly + Glycine  (cytoplasm)
   Genes: WP_001949478.1

7. Gamma-glutamyltransferase, EC 2.3.2.2
   L-cysteinylglycine + L-glutamate => Reduced glutathione + H2O  (cytoplasm)
   Genes: HMPREF1440_RS06070

8. trypanothione:hydroperoxide oxidoreductase
   N1,N8-Bis(glutathionyl)spermidine + Hydroperoxide <=> H2O + ROH + Trypanothione disulfide  (cytoplasm)
   Genes: WP_000412964.1

Genes: HMPREF1440_RS06070, WP_001018132.1, HMPREF1440_RS06915, HMPREF1440_RS06465, WP_001949478.1, WP_000412964.1

Subsystem: Glutathione metabolism